Polyketide sugar unit biosynthesis - Geobacillus sp. GHH01
KEGG pathway ggh00523
Organism: Geobacillus sp. GHH01 (Prokaryotes > Bacteria > Bacilli > Geobacillus)
The steps and any description are KEGG's general ones. This genome's genes are matched to them by orthology.
Class: Metabolism > Metabolism of terpenoids and polyketides

dTDP-L-Rha biosynthesis, Glc-1P => dTDP-L-Rha (module M00793, complete in this genome)
1. D-Glucose 1-phosphate => dTDP-glucose. dTTP + D-Glucose 1-phosphate <=> Diphosphate + dTDP-glucose (R02328, EC 2.7.7.24). Catalysed by glucose-1-phosphate thymidylyltransferase: spsI (GHH_c34020).
2. dTDP-glucose => dTDP-4-oxo-6-deoxy-D-glucose. dTDP-glucose <=> dTDP-4-oxo-6-deoxy-D-glucose + H2O (R06513, EC 4.2.1.46). Catalysed by dTDP-glucose 4,6-dehydratase: spsJ2 (GHH_c34000).
3. dTDP-4-oxo-6-deoxy-D-glucose <=> dTDP-4-dehydro-beta-L-rhamnose (R06514, EC 5.1.3.13). Catalysed by dTDP-4-dehydrorhamnose 3,5-epimerase: spsL (GHH_c34010).
4. dTDP-4-dehydro-beta-L-rhamnose => dTDP-L-rhamnose. dTDP-L-rhamnose + NADP+ <=> dTDP-4-dehydro-beta-L-rhamnose + NADPH + H+ (R02777, EC 1.1.1.133). Catalysed by dTDP-4-dehydrorhamnose reductase: spsK (GHH_c33990).

Modules complete in this genome
* dTDP-L-Rha biosynthesis, Glc-1P => dTDP-L-Rha (M00793)
